Cardiolipin Biosynthesis CL(i-12:0/i-12:0/i-16:0/21:0) (SMP0431540)

Organism: Mus musculus
Category: Metabolite Pathway / Metabolic

Summary:
Cardiolipin (CL) is an important component of the inner mitochondrial membrane where it constitutes about 20% of the total lipid composition. It is essential for the optimal function of numerous enzymes that are involved in mitochondrial energy metabolism (Wikipedia). Cardiolipin biosynthesis occurs mainly in the mitochondria, but there also exists an alternative synthesis route for CDP-diacylglycerol that takes place in the endoplasmic reticulum. This second route may supplement this pathway. All membrane-localized enzymes are coloured dark green in the image. First, dihydroxyacetone phosphate (or glycerone phosphate) from glycolysis is used by the cytosolic enzyme glycerol-3-phosphate dehydrogenase [NAD(+)] to synthesize sn-glycerol 3-phosphate. Second, the mitochondrial outer membrane enzyme glycerol-3-phosphate acyltransferase esterifies an acyl-group to the sn-1 position of sn-glycerol 3-phosphate to form 1-acyl-sn-glycerol 3-phosphate (lysophosphatidic acid or LPA). Third, the enzyme 1-acyl-sn-glycerol-3-phosphate acyltransferase converts LPA into phosphatidic acid (PA or 1,2-diacyl-sn-glycerol 3-phosphate) by esterifying an acyl-group to the sn-2 position of the glycerol backbone. PA is then transferred to the inner mitochondrial membrane to continue cardiolipin synthesis. Fourth, magnesium-dependent phosphatidate cytidylyltransferase catalyzes the conversion of PA into CDP-diacylglycerol. Fifth, CDP-diacylglycerol--glycerol-3-phosphate 3-phosphatidyltransferase synthesizes phosphatidylglycerophosphate (PGP). Sixth, phosphatidylglycerophosphatase and protein-tyrosine phosphatase dephosphorylates PGP to form phosphatidylglycerol (PG). Last, cardiolipin synthase catalyzes the synthesis of cardiolipin by transferring a phosphatidyl group from a second CDP-diacylglycerol to PG. It requires a divalent metal cation cofactor.

Reactions among these elements:
1. Dihydroxyacetone phosphate + NADH => Glycerol 3-phosphate + NAD; enzyme: Glycerol-3-phosphate dehydrogenase [NAD(+)], cytoplasmic (Gpd1)
2. Isododecanoyl-CoA + Glycerol 3-phosphate => Coenzyme A + LysoPA(i-12:0/0:0); enzyme: Glycerol-3-phosphate acyltransferase
3. LysoPA(i-12:0/0:0) + Isododecanoyl-CoA => PA(i-12:0/i-12:0) + Coenzyme A; enzyme: 1-Acyl-sn-glycerol-3-phosphate acyltransferase epsilon
4. Cytidine triphosphate + PA(i-12:0/i-12:0) => Pyrophosphate + CDP-DG(i-12:0/i-12:0); enzyme: Phosphatidate cytidylyltransferase 2
5. CDP-DG(i-12:0/i-12:0) + Glycerol 3-phosphate => PGP(i-12:0/i-12:0) + Cytidine monophosphate; enzyme: CDP-diacylglycerol--glycerol-3-phosphate 3-phosphatidyltransferase, mitochondrial

Proteins:
Glycerol-3-phosphate dehydrogenase [NAD(+)], cytoplasmic (Gpd1, P13707); Glycerol-3-phosphate dehydrogenase [NAD(+)], cytoplasmic (Gpd1, Q5DTS5); 1-Acyl-sn-glycerol-3-phosphate acyltransferase epsilon (Agpat5, Q9D1E8); 1-acyl-sn-glycerol-3-phosphate acyltransferase epsilon (Agpat5, Q8CGN6); Phosphatidate cytidylyltransferase 2 (Cds2, Q99L43); Phosphatidate cytidylyltransferase 2 (Cds2, Q6NSU1); CDP-diacylglycerol--glycerol-3-phosphate 3-phosphatidyltransferase, mitochondrial (Pgs1, Q8BHF7); CDP-diacylglycerol--glycerol-3-phosphate 3-phosphatidyltransferase, mitochondrial (Pgs1, Q8R4R7); Phosphatidylglycerophosphatase and protein-tyrosine phosphatase 1 (Ptpmt1, Q66GT5); Phosphatidylglycerophosphatase and protein-tyrosine phosphatase 1 (Ptpmt1, Q9D622); Glycerol-3-phosphate acyltransferase; Cardiolipin synthase

Genes in the diagram:
Gpam, Crls1

Metabolites:
CDP-DG(i-12:0/i-12:0); Coenzyme A; Cytidine monophosphate; Cytidine triphosphate; Dihydroxyacetone phosphate; Glycerol 3-phosphate; Hydrogen Ion; Isododecanoyl-CoA; LysoPA(i-12:0/0:0); NAD; NADH; PA(i-12:0/i-12:0); PG(16:0/16:0); PGP(i-12:0/i-12:0); Phosphate; Pyrophosphate; Water

References:
PMID 3027100, PMID 3755721, PMID 3015943, PMID 1721057, PMID 16682971, PMID 16141072